allOutput (diCenzo-GC/S_meliloti_pSymA_swapping): Nitrogen metabolism
Organism: an organism or community that the file does not name
5 reactions and 19 genes.
The model file names no subsystems; reactions are grouped by the subsystem or pathway that their identifiers have in BiGG, VMH, KEGG or MetaCyc, so a group may be only a fragment of its pathway.

1. Carbonic acid hydro-lyase (rxn00102_c0), EC 4.2.1.1
   H+ + H2CO3 <=> H2O + CO2  (cytosol)
   Genes: (Annotation_Ak83.CDS.14119 or Annotation_Ak83.CDS.8050) or (Annotation_Ak83.CDS.8168 or Annotation_Ak83.CDS.9113)

2. ammonium-hydroxide:NADP+ oxidoreductase (rxn00568_c0), EC 1.6.6.-, 1.7.1.15, 1.7.1.4
   3 NADH + 5 H+ + Nitrite => 3 NAD + 2 H2O + NH3  (cytosol)
   Genes: Annotation_Ak83.CDS.10085 and Annotation_Ak83.CDS.10086 and Annotation_Ak83.CDS.10087

3. ammonium-hydroxide:NAD(P)+ oxidoreductase (rxn00569_c0), EC 1.7.1.4
   3 NADPH + 5 H+ + Nitrite => 3 NADP + 2 H2O + NH3  (cytosol)
   Genes: Annotation_Ak83.CDS.10086 or Annotation_Ak83.CDS.10087

4. carbamate hydro-lyase (rxn05064_c0), EC 3.5.1.110, 4.2.1.104
   2 H+ + Carbamate <=> CO2 + NH3  (cytosol)
   Genes: unknown gene (can also be spontaneous)

5. nitrogenase (rxn06874_c0), EC 1.18.6.1
   16 H2O + 16 ATP + N2 + 8 Reducedferredoxin => 6 H+ + 16 Phosphate + 16 ADP + H2 + 2 cpdFixed + 8 Oxidizedferredoxin  (cytosol)
   Genes: (Annotation_Ak83.CDS.8926 and Annotation_Ak83.CDS.8925 and Annotation_Ak83.CDS.8924 and Annotation_Ak83.CDS.8928 and Annotation_Ak83.CDS.8929 and Annotation_Ak83.CDS.8457 and Annotation_Ak83.CDS.8456 and Annotation_Ak83.CDS.8933 and Annotation_Ak83.CDS.8893) or ((Annotation_Ak83.CDS.9000 or Annotation_Ak83.CDS.12630 or Annotation_Ak83.CDS.7691))